KBase model GCF_000165505.1: Lipopolysaccharide Biosynthesis / Recycling
Organism: Ilyobacter polytropus DSM 2926
10 reactions and 2 genes.
The model file names no subsystems; reactions are grouped by the subsystem or pathway that their identifiers have in BiGG, VMH, KEGG or MetaCyc, so a group may be only a fragment of its pathway.

reaction | equation | compartment | EC | gene rule | PMID
LPS heptose kinase I (LPS core synthesis) | ATP + heptosyl-heptosyl-kdo2-lipidA -> ADP + 4 H+ + phospho-heptosyl-heptosyl-kdo2-lipidA | cytosol | - | - | -
heptosyltransferase III (LPS core synthesis) | ADP-L-glycero-D-manno-heptose + phospho-heptosyl-heptosyl-kdo2-lipidA -> ADP + heptosyl-phospho-heptosyl-heptosyl-kdo2-lipidA | cytosol | - | - | -
LPS heptose kinase II (LPS core synthesis) | ATP + heptosyl-phospho-heptosyl-heptosyl-kdo2-lipidA <-> ADP + H+ + phospho-heptosyl-phospho-heptosyl-heptosyl-kdo2-lipidA | cytosol | - | ILYOP_RS00790 and ILYOP_RS14020 | -
3-deoxy-D-manno-octulosonic acid transferase III (LPS core biosynthesis) | CMP-KDO + phospho-heptosyl-phospho-heptosyl-heptosyl-kdo2-lipidA -> CMP + H+ + kdo-phospho-heptosyl-phospho-heptosyl-heptosyl-kdo2-lipidA | cytosol | - | - | -
rhamnosyltransferase I (LPS core biosynthesis) | 4 H+ + dTDP-rhamnose + kdo-phospho-heptosyl-phospho-heptosyl-heptosyl-kdo2-lipidA -> dTDP + inner core oligosaccharide lipid A | cytosol | - | - | -
glucosyltransferase I (LPS core synthesis) | UDP-glucose + inner core oligosaccharide lipid A -> UDP + 4 H+ + glucosyl-inner core oligosaccharide lipid A | cytosol | - | - | -
galactosyltransferase I (LPS core synthesis) | UDP-glucose + glucosyl-inner core oligosaccharide lipid A -> UDP + galactosyl-glucosyl-inner core oligosaccharide lipid A | cytosol | - | - | -
glucosyltransferase II (LPS core synthesis) | UDP-glucose + galactosyl-glucosyl-inner core oligosaccharide lipid A -> UDP + glucosyl-galactosyl-glucosyl-inner core oligosaccharide lipid A | cytosol | - | - | -
glucosyltransferase III (LPS core synthesis) | UDP-glucose + glucosyl-galactosyl-glucosyl-inner core oligosaccharide lipid A -> UDP + glucosyl-glucosyl-galactosyl-glucosyl-inner core oligosaccharide lipid A | cytosol | - | - | -
heptosyltransferase IV (LPS core synthesis) | ADP-L-glycero-D-manno-heptose + glucosyl-glucosyl-galactosyl-glucosyl-inner core oligosaccharide lipid A -> ADP + core oligosaccharide lipid A | cytosol | - | - | -